# Nitrogen cycle - Actinoplanes friuliensis
KEGG pathway afs01310
Organism: Actinoplanes friuliensis (Prokaryotes > Bacteria > Actinomycetota > Actinoplanes)
Derived from the reference map by orthology, which does not show that the pathway is active here.
Class: Pathway map

This map is essentially the same as map00910 Nitrogen metabolism, but an emphasis here is how chemical compounds are transformed as a biogeochemical cycle and how different microorganisms are involved in specific transformation processes represented by KEGG module M numbers. They include: nitrogen fixation of converting atmospheric nitrogen to ammonia by diazotrophs, such as Rhizobium and Klebsiella, nitrification or oxidation of ammonia to nitrite and nitrate by denitrifying bacteria, such as Nitrosospira, denitrification or reduction of nitrate ultimately to molecular nitrogen by denitrifying bacteria, such as Pseudomonas, dissimilatory nitrate reduction from nitrate to ammonia by many bacteria including Enterobacteria, and annamox or anaerobic ammonium oxidation for conversion of nitrite and ammonium ion directly to molecular nitrogen by certain Planctomycetota. In the nitrogen cycle, eukaryotes are involved only in the energy-consuming assimilatory nitrate reduction. More details of organism groups responsible for each transformation step can be viewed from Taxonomy mapping.

Reactions:
- Nitrite => Ammonia. Ammonia + 3 NAD+ + 2 H2O <=> Nitrite + 3 NADH + 3 H+ (R00787, EC 1.7.1.4). Catalysed by nitrite reductase [NAD(P)H] small subunit: AFR_18690; nitrite reductase [NAD(P)H] large subunit: AFR_18685.
